Valine, leucine, and isoleucine metabolism in an organism or community that the file does not name
Subsystem of ModelinRefCondition (bgoli/cbmpy-dev), a genome-scale metabolic model of an organism or community that the file does not name. It holds 14 reactions.
The model file names no subsystems; reactions are grouped by the subsystem or pathway that their identifiers have in BiGG, VMH, KEGG or MetaCyc, so a group may be only a fragment of its pathway.

1. 3-isopropylmalate dehydrogenase reversible (IPMD), EC 1.1.1.85
   NAD+ + 3-Carboxy-2-hydroxy-4-methylpentanoate -> H+ + NADH + 3-Carboxy-4-methyl-2-oxopentanoate  (cytosol)

2. 2-Oxo-4-methyl-3-carboxypentanoate decarboxylation (OMCDC), EC 1.1.1.85
   H+ + 3-Carboxy-4-methyl-2-oxopentanoate -> CO2 + 4-Methyl-2-oxopentanoate  (cytosol)

3. leucine transaminase (irreversible) (LEUTAi), EC 2.6.1.42, 2.6.1.6, 2.6.1.67
   L-Glutamate + 4-Methyl-2-oxopentanoate -> 2-Oxoglutarate + L-Leucine  (cytosol)

4. valine transaminase (VALTA), EC 2.6.1.42, 2.6.1.6
   2-Oxoglutarate + L-Valine <-> L-Glutamate + 3-Methyl-2-oxobutanoate  (cytosol)

5. 2-isopropylmalate synthase (IPPS), EC 2.3.3.13
   H2O + Acetyl-CoA + 3-Methyl-2-oxobutanoate -> H+ + CoA + 3-Carboxy-3-hydroxy-4-methylpentanoate  (cytosol)

6. 2-isopropylmalate hydratase (IPPMIb), EC 4.2.1.33
   H2O + 2-Isopropylmaleate <-> 3-Carboxy-3-hydroxy-4-methylpentanoate  (cytosol)

7. leucine transaminase (LEUTA), EC 2.6.1.42, 2.6.1.6, 2.6.1.67
   2-Oxoglutarate + L-Leucine <-> L-Glutamate + 4-Methyl-2-oxopentanoate  (cytosol)

8. isoleucine transaminase (ILETA), EC 2.6.1.42
   2-Oxoglutarate + L-Isoleucine <-> L-Glutamate + (S)-3-Methyl-2-oxopentanoate  (cytosol)

9. Dihydroxy-acid dehydratase (2,3-dihydroxy-3-methylpentanoate) (DHAD2), EC 4.2.1.9
   (R)-2,3-Dihydroxy-3-methylpentanoate -> H2O + (S)-3-Methyl-2-oxopentanoate  (cytosol)

10. acetolactate synthase (ACLS), EC 2.2.1.6
   H+ + 2 Pyruvate -> CO2 + (S)-2-Acetolactate  (cytosol)

11. L-threonine deaminase (THRD_L), EC 4.3.1.19
   L-Threonine -> Ammonium + 2-Oxobutanoate  (cytosol)

12. 2-aceto-2-hydroxybutanoate synthase (ACHBS), EC 2.2.1.6
   H+ + Pyruvate + 2-Oxobutanoate -> CO2 + (S)-2-Aceto-2-hydroxybutanoate  (cytosol)

13. 3-isopropylmalate dehydratase (IPPMIa), EC 4.2.1.33
   3-Carboxy-2-hydroxy-4-methylpentanoate <-> H2O + 2-Isopropylmaleate  (cytosol)

14. dihydroxy-acid dehydratase (2,3-dihydroxy-3-methylbutanoate) (DHAD1), EC 4.2.1.9
   (R)-2,3-Dihydroxy-3-methylbutanoate -> H2O + 3-Methyl-2-oxobutanoate  (cytosol)